One subsystem of ecore (jotech/gapseq), a genome-scale metabolic model of an organism or community that the file does not name: 4 reactions.
The model file names no subsystems; reactions are grouped by the subsystem or pathway that their identifiers have in BiGG, VMH, KEGG or MetaCyc, so a group may be only a fragment of its pathway.

reaction | equation | compartment | EC | gene rule | PMID
Acetyl-CoA:D-glucosamine-1-phosphate N-acetyltransferase | Acetyl-CoA + D-Glucosamine1-phosphate => H+ + CoA + N-Acetyl-D-glucosamine1-phosphate | cytosol | 2.3.1.157 | - | -
UTP:N-acetyl-alpha-D-glucosamine-1-phosphate uridylyltransferase | UTP + N-Acetyl-D-glucosamine1-phosphate <=> PPi + UDP-N-acetylglucosamine | cytosol | 2.7.7.23 | - | -
Phosphoenolpyruvate:UDP-N-acetyl-D-glucosamine 1-carboxyvinyl-transferase | Phosphoenolpyruvate + UDP-N-acetylglucosamine => Phosphate + UDP-N-acetylglucosamine enolpyruvate | cytosol | 2.5.1.7 | - | -
UDP-N-acetylmuramate:NADP+ oxidoreductase | H+ + NADH + UDP-N-acetylglucosamine enolpyruvate => NAD + UDP-MurNAc | cytosol | 1.1.1.158, 1.3.1.98 | - | -

Subsystem: Amino sugar and nucleotide sugar metabolism